One subsystem of CS_bin_14_pep (JianfengLiu1/Biohydrogen_GEMs_iMeta), a genome-scale metabolic model of an organism or community that the file does not name: 10 reactions.
The model file names no subsystems; reactions are grouped by the subsystem or pathway that their identifiers have in BiGG, VMH, KEGG or MetaCyc, so a group may be only a fragment of its pathway.

1. Co transport via diffusion (extracellular to periplasm)
   Carbon monoxide [extracellular space] ⇌ Carbon monoxide [periplasm]
   Genes: none (spontaneous)

2. Ferric-dicitrate transport via ton system (extracellular)
   Fe(III)dicitrate [extracellular space] + H+ [periplasm] → Fe(III)dicitrate [periplasm] + H+ [cytosol]

3. Fe-enterobactin transport via ton system (extracellular)
   Fe-enterobactin [extracellular space] + H+ [periplasm] → Fe-enterobactin [periplasm] + H+ [cytosol]

4. Glutarate transport via diffusion  extracellular to periplasm
   Glutarate [extracellular space] ⇌ Glutarate [periplasm]

5. Glycol transport difusion
   Glycol [extracellular space] ⇌ Glycol [periplasm]

6. Bicarbonate transport via diffusion (extracellular to periplasm)
   Bicarbonate [extracellular space] ⇌ Bicarbonate [periplasm]

7. Octadecenoate (n-C18:1) transport via facilitated irreversible diffusion (extracellular to periplasm)
   Octadecenoate (n-C18:1) [extracellular space] → Octadecenoate (n-C18:1) [periplasm]

8. R 3 Hydroxy acid transport diffusion C140  extracellularperiplasm
   3 Hydroxytetradecanoic acid [periplasm] ⇌ 3 Hydroxytetradecanoic acid [extracellular space]

9. R 3 Hydroxy acid transport diffusion C160  extracellularperiplasm
   3 Hydroxyhexadecanoic acid [periplasm] ⇌ 3 Hydroxyhexadecanoic acid [extracellular space]

10. R 3 Hydroxy acid transport diffusion C80  extracellular to periplasm
   3 hydroxyoctanoic acid [periplasm] ⇌ 3 hydroxyoctanoic acid [extracellular space]

Subsystem: Transport, Outer Membrane